Valine degradation in Staphylococcus aureus subsp. aureus N315
Subsystem of Staphylococcus aureus subsp. aureus N315 SEED model (ModelSEED/ProjectNotebooks), a genome-scale metabolic model of Staphylococcus aureus subsp. aureus N315. It holds 5 reactions and 5 genes.

1. (S)-3-Hydroxyisobutyryl-CoA hydro-lyase, EC 4.2.1.17
   H2O + Methacrylyl-CoA <=> (S)-3-Hydroxyisobutyryl-CoA  (cytosol)
   Genes: peg.229

2. 3-Hydroxy-2-methylpropanoate:NAD+ oxidoreductase, EC 1.1.1.31
   NAD + 3-Hydroxyisobutyrate <=> NADH + H+ + 3-Oxo-2-methylpropanoate  (cytosol)
   Genes: (peg.2223) or (peg.229)

3. 2-methylpropanoyl-CoA:enzyme N6-(dihydrolipoyl)lysine, EC 2.3.1.168
   Dihydrolipoamide + Isobutyryl-CoA <=> CoA + S-(2-Methylpropionyl)-dihydrolipoamide  (cytosol)
   Genes: peg.1391

4. rxn07431, EC 1.2.4.4
   Lipoamide + 2-Methyl-1-hydroxypropyl-TPP <=> TPP + S-(2-Methylpropionyl)-dihydrolipoamide  (cytosol)
   Genes: peg.1392 and peg.1393

5. rxn07430, EC 1.2.4.4
   TPP + H+ + 3-Methyl-2-oxobutanoate => CO2 + 2-Methyl-1-hydroxypropyl-TPP  (cytosol)
   Genes: peg.1392 and peg.1393

Genes: peg.229, peg.1392, peg.1393, peg.2223, peg.1391